One subsystem of 156978.6 (emmamglass/ProbioticsAndWomensHealth), a genome-scale metabolic model of Corynebacterium imitans: 11 reactions and 11 genes.
The model file names no subsystems; reactions are grouped by the subsystem or pathway that their identifiers have in BiGG, VMH, KEGG or MetaCyc, so a group may be only a fragment of its pathway.
Identifiers like tki:TKV_c20110 are KEGG genes, often of other species, which seem to stand in for this genome's matching genes.

reaction | equation | compartment | EC | gene rule | PMID
carbon-monoxide,water:ferredoxin oxidoreductase | Reducedferredoxin + CO2 + 3 H+ <-> CO + Oxidizedferredoxin + H2O | cytosol | 1.2.7.4 | tki:TKV_c20110 | -
Methylamine:L-glutamate N-methyltransferase | Methanamine + L-Glutamate <-> N-Methyl-L-glutamate + NH3 | cytosol | 2.1.1.21 | gah:GAH_01669 | -
Coenzyme B:coenzyme M:methanophenazine oxidoreductase | CoM-S-S-CoB + Dihydromethanophenazine <-> HTP + Methanophenazine + CoM | cytosol | 1.8.98.1 | mmh:Mmah_0921 | -
5,10-methylenetetrahydromethanopterin:glycine hydroxymethyltransferase | H4MPT + L-Serine <-> 5,10-Methylenetetrahydromethanopterin + H2O + Glycine | cytosol | 2.1.2.-, 2.1.2.1 | cii:CIMIT_03985 | -
5,10-Methylenetetrahydromethanopterin:coenzyme-F420 oxidoreductase | Reduced coenzyme F420 + 5,10-Methylenetetrahydromethanopterin <-> 5-Methyl-H4MPT + H+ + Coenzyme F420 | cytosol | 1.5.98.2, 1.5.99.11 | sqz:FQU76_28675 | -
L-glutamate:coenzyme gamma-F420-2 (ADP-forming) | Coenzyme F420 + ATP + L-Glutamate -> 5-O-({[(2S)-1-{[(1S)-1-carboxylato-4-{[(1S)-1-carboxylato-4-{[(1S)-1,3-dicarboxylatopropyl]amino}-4-oxobutyl]amino}-4-oxobutyl]amino}-1-oxopropan-2-yl]oxy}phosphinato)-1-deoxy-1-(8-hydroxy-2,4-dioxo-2H-pyrimido[4,5-b]quinolin-3-id-10(4H)-yl)-D-ribitol + ADP + Phosphate + H+ | cytosol | 6.3.2.32 | cgv:CGLAU_09760 | -
Fructose-Bisphosphate Aldolase, Putative | Glycerone-phosphate + Glyceraldehyde3-phosphate <-> D-fructose-1,6-bisphosphate | cytosol | 4.1.2.13 | cii:CIMIT_10555 | -
Phosphofructokinase | D-fructose-6-phosphate + ATP <-> D-fructose-1,6-bisphosphate + ADP + H+ | cytosol | 2.7.1.11 | cii:CIMIT_05215 | -
Fructose-1,6-Bisphosphatase, Putative / D-Fructose-1,6-Bisphosphate 1-Phosphohydrolase, Putative / Fbpase, Putative | H2O + D-fructose-1,6-bisphosphate <-> Phosphate + D-fructose-6-phosphate | cytosol | 3.1.3.11 | cii:CIMIT_04040 | -
rxn07849 | Formylmethanofuran + H2O <-> Methanofuran + Formate | cytosol | 1.2.99.5 | mhi:Mhar_0798 | -
(2S)-Lactyl-2-Diphospho-5'-Guanosine:7,8-Didemethyl-8-Hydroxy-5-Deazariboflavin Lactylphosphotransferase | 7,8-didemethyl-8-hydroxy-5-deazariboflavin + lactyl-(2)-diphospho-(5')-guanosine -> 10-[(2S,3S,4R)-5-{[(1S)-1-carboxylatoethyl phosphonato]oxy}-2,3,4-trihydroxypentyl]-8-hydroxy- 2,4-dioxo-2H,3H,4H,10H-pyrimido[4,5-b]quinolin-3-ide + H+ + GMP | cytosol | 2.7.8.28 | rte:GSU10_08575 | -

Genes: cii:CIMIT_05215, tki:TKV_c20110, cgv:CGLAU_09760, gah:GAH_01669, mmh:Mmah_0921, cii:CIMIT_03985, cii:CIMIT_10555, sqz:FQU76_28675, cii:CIMIT_04040, mhi:Mhar_0798, rte:GSU10_08575

Subsystem: Methane metabolism